# Monobactam biosynthesis - Vibrio coralliilyticus OCN014
KEGG pathway vct00261
Organism: Vibrio coralliilyticus OCN014 (Prokaryotes > Bacteria > other Gammaproteobacteria > Vibrio)
Projected from a reference pathway through KEGG orthologs, so not all of it need apply to this organism.
Only part of this genome's gene assignments is listed here.
Class: Metabolism > Biosynthesis of other secondary metabolites

[Reactions]
- L-Aspartate => 4-Phospho-L-aspartate. ATP + L-Aspartate <=> ADP + 4-Phospho-L-aspartate (R00480, EC 2.7.2.4). Catalysed by bifunctional aspartokinase / homoserine dehydrogenase 1: thrA (JV59_36800); bifunctional aspartokinase / homoserine dehydrogenase 2: metL (JV59_38385).
- Sulfate => Adenylyl sulfate. ATP + Sulfate <=> Diphosphate + Adenylyl sulfate (R00529, EC 2.7.7.4). Catalysed by sulfate adenylyltransferase subunit 1: JV59_37735; sulfate adenylyltransferase subunit 2: JV59_37740.
